One subsystem of AGORA 1.03 Actinomyces odontolyticus ATCC 17982, a genome-scale metabolic model of Actinomyces odontolyticus ATCC 17982: 56 reactions and 25 genes.

1. Adenylate Kinase, EC 2.7.4.3
   AMP + ATP <-> 2 ADP  (cytosol)
   Genes: 411466.7.peg.290

2. adenylate kinase (Inorganic triphosphate), EC 2.7.4.3
   AMP + triphosphate(5-) <-> ADP + Diphosphate  (cytosol)
   Genes: 411466.7.peg.290

3. Adentylate Kinase (GTP), EC 2.7.4.10, 2.7.4.4
   AMP + GTP <-> ADP + GDP  (cytosol)
   Genes: 411466.7.peg.290

4. Adenylate Cyclase, EC 4.6.1.1
   ATP -> 3,5-cyclic AMP(1-) + Diphosphate  (cytosol)
   Genes: 411466.7.peg.125 or 411466.7.peg.754

5. ADPribose Diphosphatase, EC 3.6.1.13
   ADPribose + H2O -> AMP + 2 H+ + alpha-D-Ribose 5-phosphate  (cytosol)
   Genes: 411466.7.peg.1104

6. Adenylosuccinate Synthase, EC 6.3.4.4
   L-aspartate(1-) + GTP + IMP -> N6-(1,2-Dicarboxyethyl)-AMP + GDP + 2 H+ + phosphate  (cytosol)
   Genes: 411466.7.peg.907

7. 3, 5-Bisphosphate Nucleotidase, EC 3.1.3.7, 3.1.3.97
   H2O + adenosine 3,5-bismonophosphate(4-) -> AMP + phosphate  (cytosol)

8. Cytidylate Kinase (CMP), EC 2.7.4.14, 2.7.4.25
   ATP + CMP <-> ADP + CDP  (cytosol)
   Genes: 411466.7.peg.1196

9. adenylate kinase (CTP)
   AMP + CTP <-> ADP + CDP  (cytosol)
   Genes: 411466.7.peg.290

10. Nucleoside-Diphosphate Kinase (ATP:CDP), EC 2.7.4.6
   ATP + CDP <-> ADP + CTP  (cytosol)
   Genes: 411466.7.peg.1338

11. dCTP deaminase, EC 3.5.4.13
   CTP + H2O + H+ -> Ammonium + UTP  (cytosol)
   Genes: 411466.7.peg.471

12. CTP Synthase (NH3), EC 6.3.4.2
   ATP + Ammonium + UTP -> ADP + CTP + 2 H+ + phosphate  (cytosol)

13. ribonucleoside-triphosphate reductase (CTP), EC 1.17.4.2
   CTP + Reduced thioredoxin -> dCTP + H2O + Oxidized thioredoxin  (cytosol)
   Genes: 411466.7.peg.509

14. adenylate kinase (dCTP)
   AMP + dCTP <-> ADP + dCDP  (cytosol)
   Genes: 411466.7.peg.290

15. Cytidylate Kinase (dCMP), EC 2.7.4.13, 2.7.4.14, 2.7.4.25
   ATP + dCMP <-> ADP + dCDP  (cytosol)
   Genes: 411466.7.peg.1196

16. Nucleoside-Diphosphate Kinase (ATP:dCDP), EC 2.7.4.6
   ATP + dCDP <-> ADP + dCTP  (cytosol)
   Genes: 411466.7.peg.1338

17. dCTP deaminase, EC 3.5.4.13
   dCTP + H2O + H+ -> dUTP + Ammonium  (cytosol)
   Genes: 411466.7.peg.471

18. adenylate kinase (dUTP)
   AMP + dUTP <-> ADP + dUDP  (cytosol)
   Genes: 411466.7.peg.290

19. Nucleoside-Diphosphate Kinase (ATP:dUDP), EC 2.7.4.6
   ATP + dUDP <-> ADP + dUTP  (cytosol)
   Genes: 411466.7.peg.1338

20. ATP:dUMP Phosphotransferase
   ATP + dUMP <-> ADP + dUDP  (cytosol)
   Genes: 411466.7.peg.1532

21. Nucleoside-Diphosphate Kinase (ATP:UDP), EC 2.7.4.6
   ATP + UDP <-> ADP + UTP  (cytosol)
   Genes: 411466.7.peg.1338

22. ribonucleoside-triphosphate reductase (UTP), EC 1.17.4.2
   Reduced thioredoxin + UTP -> dUTP + H2O + Oxidized thioredoxin  (cytosol)
   Genes: 411466.7.peg.509

23. Uridine triphosphate:AMP phosphotransferase
   AMP + UTP <-> ADP + UDP  (cytosol)
   Genes: 411466.7.peg.290

24. Ribonucleoside-Diphosphate Reductase (CDP), EC 1.17.4.1
   CDP + Reduced thioredoxin -> dCDP + H2O + Oxidized thioredoxin  (cytosol)
   Genes: 411466.7.peg.755 and 411466.7.peg.778 and 411466.7.peg.779

25. Deoxyguanylate Kinase (dGMP:ATP), EC 2.7.4.12, 2.7.4.13, 2.7.4.8
   ATP + dGMP <-> ADP + dGDP  (cytosol)
   Genes: 411466.7.peg.1167

26. adenylate kinase (dGTP)
   AMP + dGTP <-> ADP + dGDP  (cytosol)
   Genes: 411466.7.peg.290

27. Nucleoside-Diphosphate Kinase (ATP:dGDP), EC 2.7.4.6
   ATP + dGDP <-> ADP + dGTP  (cytosol)
   Genes: 411466.7.peg.1338

28. Deoxyuridine Phosphorylase, EC 2.4.2.1, 2.4.2.2, 2.4.2.3
   Deoxyuridine + phosphate <-> 2-Deoxy-D-ribose 1-phosphate + uracil  (cytosol)
   Genes: 411466.7.peg.1723 or 411466.7.peg.232

29. IMP Dehydrogenase, EC 1.1.1.205
   H2O + IMP + NAD+ -> H+ + NADH + Xanthosine 5-phosphate  (cytosol)
   Genes: 411466.7.peg.242 or 411466.7.peg.245

30. GMP Synthase, EC 6.3.5.2
   ATP + L-glutamine + H2O + Xanthosine 5-phosphate -> AMP + L-glutamate(1-) + GMP + 2 H+ + Diphosphate  (cytosol)
   Genes: 411466.7.peg.1995

31. Guanylate Kinase (GMP:ATP), EC 2.7.4.8
   ATP + GMP <-> ADP + GDP  (cytosol)
   Genes: 411466.7.peg.1167

32. guanylate kinase (GMPdATP), EC 2.7.4.8
   dATP + GMP <-> dADP + GDP  (cytosol)
   Genes: 411466.7.peg.1167

33. adenylate kinase (dATP)
   AMP + dATP <-> ADP + dADP  (cytosol)
   Genes: 411466.7.peg.290

34. Nucleoside-Diphosphate Kinase (ATP:dADP), EC 2.7.4.6
   ATP + dADP <-> ADP + dATP  (cytosol)
   Genes: 411466.7.peg.1338

35. ATP:AMP Phosphotransferase Ec:2.7.4.11
   ATP + dAMP(2-) <-> ADP + dADP  (cytosol)
   Genes: 411466.7.peg.290

36. 5-Nucleotidase (GMP), EC 3.1.3.5
   GMP + H2O -> Guanosine + phosphate  (cytosol)
   Genes: 411466.7.peg.240 or 411466.7.peg.694

37. 5-Nucleotidase (XMP), EC 3.1.3.5
   H2O + Xanthosine 5-phosphate -> phosphate + xanthosine  (cytosol)
   Genes: 411466.7.peg.240 or 411466.7.peg.694

38. Purine-Nucleoside Phosphorylase (Xanthosine), EC 2.4.2.-, 2.4.2.1
   phosphate + xanthosine <-> alpha-D-Ribose 1-phosphate + Xanthine  (cytosol)
   Genes: 411466.7.peg.1723 or 411466.7.peg.232

39. Purine-Nucleoside Phosphorylase (Adenosine), EC 2.4.2.1
   Adenosine + phosphate <-> Adenine + alpha-D-Ribose 1-phosphate  (cytosol)
   Genes: 411466.7.peg.1723 or 411466.7.peg.232

40. Nucleoside-Diphosphate Kinase (ATP:GDP), EC 2.7.4.6
   ATP + GDP <-> ADP + GTP  (cytosol)
   Genes: 411466.7.peg.1338

41. 5-Nucleotidase (dAMP), EC 3.1.3.5, 3.1.3.89
   dAMP(2-) + H2O -> 2-deoxyadenosine + phosphate  (cytosol)
   Genes: 411466.7.peg.240 or 411466.7.peg.694

42. Deoxyadenosine Deaminase, EC 3.5.4.4
   2-deoxyadenosine + H2O + H+ -> Deoxyinosine + Ammonium  (cytosol)
   Genes: 411466.7.peg.1063 or 411466.7.peg.1660

43. 5-Nucleotidase (AMP), EC 3.1.3.5
   AMP + H2O -> Adenosine + phosphate  (cytosol)
   Genes: 411466.7.peg.240 or 411466.7.peg.694

44. 5-Nucleotidase (dGMP), EC 3.1.3.5, 3.1.3.89
   dGMP + H2O -> Deoxyguanosine + phosphate  (cytosol)
   Genes: 411466.7.peg.240 or 411466.7.peg.694

45. Ribonucleoside-Diphosphate Reductase (ADP), EC 1.17.4.1
   ADP + Reduced thioredoxin -> dADP + H2O + Oxidized thioredoxin  (cytosol)
   Genes: 411466.7.peg.755 and 411466.7.peg.778 and 411466.7.peg.779

46. Ribonucleoside-Diphosphate Reductase (GDP), EC 1.17.4.1
   GDP + Reduced thioredoxin -> dGDP + H2O + Oxidized thioredoxin  (cytosol)
   Genes: 411466.7.peg.755 and 411466.7.peg.778 and 411466.7.peg.779

47. Ribonucleoside-Diphosphate Reductase (UDP), EC 1.17.4.1
   Reduced thioredoxin + UDP -> dUDP + H2O + Oxidized thioredoxin  (cytosol)
   Genes: 411466.7.peg.755 and 411466.7.peg.778 and 411466.7.peg.779

48. ribonucleoside-triphosphate reductase (ATP), EC 1.17.4.2
   ATP + Reduced thioredoxin -> dATP + H2O + Oxidized thioredoxin  (cytosol)
   Genes: 411466.7.peg.509

49. ribonucleoside-triphosphate reductase (GTP), EC 1.17.4.2
   GTP + Reduced thioredoxin -> dGTP + H2O + Oxidized thioredoxin  (cytosol)
   Genes: 411466.7.peg.509

50. Thymidylate Synthase, EC 2.1.1.45
   dUMP + 5,10-Methylenetetrahydrofolate -> 7,8-Dihydrofolate + dTMP  (cytosol)
   Genes: 411466.7.peg.13

51. DTMP Kinase, EC 2.7.4.12, 2.7.4.13, 2.7.4.9
   ATP + dTMP -> ADP + dTDP  (cytosol)
   Genes: 411466.7.peg.877

52. adenylate kinase (dTTP)
   AMP + dTTP <-> ADP + dTDP  (cytosol)
   Genes: 411466.7.peg.290

53. Nucleoside-Diphosphate Kinase (ATP:dTDP), EC 2.7.4.6
   ATP + dTDP <-> ADP + dTTP  (cytosol)
   Genes: 411466.7.peg.1338

54. UMP Kinase, EC 2.7.4.14, 2.7.4.22, 2.7.4.4
   ATP + UMP <-> ADP + UDP  (cytosol)
   Genes: 411466.7.peg.1532

55. ITPcytidine 5-phosphotransferase
   Cytidine + ITP(3-) -> CMP + H+ + IDP(3-)  (cytosol)
   Genes: 411466.7.peg.1196

56. Nucleoside-Diphosphate Kinase (ATP:IDP), EC 2.7.4.6
   ATP + IDP(3-) <-> ADP + ITP(3-)  (cytosol)
   Genes: 411466.7.peg.1338

Genes: 411466.7.peg.290, 411466.7.peg.125, 411466.7.peg.754, 411466.7.peg.1104, 411466.7.peg.907, 411466.7.peg.1196, 411466.7.peg.1063, 411466.7.peg.1660, 411466.7.peg.471, 411466.7.peg.1167, 411466.7.peg.877, 411466.7.peg.1723, 411466.7.peg.232, 411466.7.peg.1995, 411466.7.peg.242, 411466.7.peg.245, 411466.7.peg.1338, 411466.7.peg.240, 411466.7.peg.694, 411466.7.peg.755, 411466.7.peg.778, 411466.7.peg.779, 411466.7.peg.509, 411466.7.peg.13, 411466.7.peg.1532

Subsystem: Nucleotide interconversion